One subsystem of AGORA 1.03 Veillonella parvula Te3, DSM 2008, a genome-scale metabolic model of Veillonella parvula Te3, DSM 2008: 9 reactions and 5 genes.

- Acetyl-CoA + Butanoyl-CoA ⇌ 3-Oxohexanoyl-CoA + CoA in the cytosol. acetyl-CoA C-acyltransferase (butanoyl-CoA) (r) (EC 2.3.1.16, 2.3.1.9), encoded by 479436.15.peg.648 or 479436.15.peg.648.
- Acetyl-CoA + Hexanoyl-CoA (n-C6:0CoA) ⇌ 3-Oxooctanoyl-CoA + CoA in the cytosol. acetyl-CoA C-acyltransferase (hexanoyl-CoA) (r) (EC 2.3.1.9), encoded by 479436.15.peg.648.
- Acetyl-CoA + Octanoyl-CoA (n-C8:0CoA) ⇌ 3-Oxodecanoyl-CoA + CoA in the cytosol. acetyl-CoA C-acyltransferase (octanoyl-CoA) (r) (EC 2.3.1.16, 2.3.1.9), encoded by 479436.15.peg.648.
- Acetyl-CoA + Decanoyl-CoA (n-C10:0CoA) ⇌ 3-Oxododecanoyl-CoA + CoA in the cytosol. acetyl-CoA C-acyltransferase (decanoyl-CoA) (r) (EC 2.3.1.9), encoded by 479436.15.peg.648.
- Acetyl-CoA + Dodecanoyl-CoA (n-C12:0CoA) ⇌ 3-Oxotetradecanoyl-CoA + CoA in the cytosol. acetyl-CoA C-acyltransferase (dodecanoyl-CoA) (r) (EC 2.3.1.16, 2.3.1.9), encoded by 479436.15.peg.648.
- Acetyl-CoA + Tetradecanoyl-CoA (n-C14:0CoA) ⇌ 3-oxopalmitoyl-CoA(4-) + CoA in the cytosol. acetyl-CoA C-acyltransferase (tetradecanoyl-CoA) (r) (EC 2.3.1.155, 2.3.1.16, 2.3.1.9), encoded by 479436.15.peg.648.
- Acetyl-CoA + ATP + Bicarbonate → ADP + H+ + Malonyl-CoA + phosphate in the cytosol. Acetyl Coenzyme A Carboxylase (EC 6.4.1.2), encoded by 479436.15.peg.1233.
- acyl carrier protein + Malonyl-CoA ⇌ CoA + Malonyl-[acyl-carrier protein] in the cytosol. Malonyl Coenzyme A-Acp Transacylase (EC 2.3.1.-, 2.3.1.0, 2.3.1.39), encoded by 479436.15.peg.696.
- acyl carrier protein + Acetyl-CoA ⇌ Acetyl-ACP + CoA in the cytosol. Acetyl Coenzyme A Acp Transacylase (EC 2.3.1.-, 2.3.1.179, 2.3.1.180), encoded by 479436.15.peg.694 and 479436.15.peg.700.

Genes: 479436.15.peg.648, 479436.15.peg.1233, 479436.15.peg.694, 479436.15.peg.700, 479436.15.peg.696

Subsystem: Fatty acid oxidation